One subsystem of AGORA2 Streptococcus agalactiae BSU260, a genome-scale metabolic model of Streptococcus agalactiae BSU260, version 2.01: 17 reactions and 18 genes.

1. O3-Acetyl-L-serine acetate-lyase (adding 3,4-dihydroxypyridin-1-yl)
   3,4-Dihydroxypyridine + O-Acetyl-L-serine <=> 3-(3,4-Dihydroxypyridin-1-yl)-L-alanine + Acetate + 2 proton  (cytosol)
   Genes: SAG0100_RS117390 or WP_000262522.1

2. aspartate kinase, irreversible
   L-aspartate + ATP => 4-Phospho-L-aspartate + ADP  (cytosol)
   Genes: 1105231.3.391.peg

3. aspartate-semialdehyde dehydrogenase, EC 1.2.1.11
   L-Aspartate 4-semialdehyde + Nicotinamide adenine dinucleotide phosphate + hydrogenphosphate <=> 4-Phospho-L-aspartate + proton + Nicotinamide adenine dinucleotide phosphate - reduced  (cytosol)
   Genes: 1105231.3.1780_2.peg

4. choline dehydrogenase, EC 1.1.1.-, 1.1.1.1
   Choline + Nicotinamide adenine dinucleotide => betaine aldehyde + proton + Nicotinamide adenine dinucleotide - reduced  (cytosol)
   Genes: SAG0100_RS116870 or QOR44_RS07990 or SAG0100_RS116875

5. glycine cleavage complex, EC 2.1.2.10
   S-Aminomethyldihydrolipoylprotein + 5,6,7,8-Tetrahydrofolate => Dihydrolipolprotein + 5,10-Methylenetetrahydrofolate + Ammonium  (cytosol)
   Genes: SAG0100_RS116740 or WP_000686116.1

6. Glycine Hydroxymethyltransferase, Reversible, EC 2.1.2.1
   L-serine + 5,6,7,8-Tetrahydrofolate <=> Glycine + Water + 5,10-Methylenetetrahydrofolate  (cytosol)
   Genes: 1105231.3.850.peg

7. Threonine Aldolase, EC 4.1.2.5
   L-threonine <=> Acetaldehyde + Glycine  (cytosol)
   Genes: 1105231.3.1300.peg

8. glycerate dehydrogenase, EC 1.1.1.29
   proton + 3-hydroxypyruvate + Nicotinamide adenine dinucleotide - reduced <=> D-glycerate + Nicotinamide adenine dinucleotide  (cytosol)
   Genes: SAG0100_RS116035 or SAG0100_RS116035 or SAG0100_RS116035

9. Glycerate dehydrogenase (NADP), EC 1.1.1.79, 1.1.1.81
   proton + 3-hydroxypyruvate + Nicotinamide adenine dinucleotide phosphate - reduced <=> D-glycerate + Nicotinamide adenine dinucleotide phosphate  (cytosol)
   Genes: SAG0100_RS116035 or SAG0100_RS116035

10. homoserine dehydrogenase (NADH), EC 1.1.1.3
   L-homoserine + Nicotinamide adenine dinucleotide <=> L-Aspartate 4-semialdehyde + proton + Nicotinamide adenine dinucleotide - reduced  (cytosol)
   Genes: 1105231.3.927.peg

11. homoserine dehydrogenase (NADPH), EC 1.1.1.3
   L-homoserine + Nicotinamide adenine dinucleotide phosphate <=> L-Aspartate 4-semialdehyde + proton + Nicotinamide adenine dinucleotide phosphate - reduced  (cytosol)
   Genes: 1105231.3.927.peg

12. homoserine kinase, EC 2.7.1.39
   ATP + L-homoserine => ADP + proton + O-phosphonato-L-homoserine(2-)  (cytosol)
   Genes: 1105231.3.926_6.peg

13. Threonine Synthase, EC 4.2.3.1
   Water + O-phosphonato-L-homoserine(2-) => hydrogenphosphate + L-threonine  (cytosol)
   Genes: 1105231.3.1078.peg

14. L-Threonine Deaminase, EC 4.3.1.19
   L-threonine => 2-Oxobutanoate + Ammonium  (cytosol)

15. 3-Phospho-D-glycerateNAD+ 2-oxidoreductase, EC 1.1.1.95
   3-Phospho-D-glycerate + Nicotinamide adenine dinucleotide <=> 3-phosphonatooxypyruvate(3-) + proton + Nicotinamide adenine dinucleotide - reduced  (cytosol)
   Genes: 1105231.3.1957.peg

16. Phosphoserine Transaminase, EC 2.6.1.52
   3-phosphonatooxypyruvate(3-) + L-glutamate => 2-Oxoglutarate + O-Phospho-L-serine  (cytosol)
   Genes: 1105231.3.1955_2.peg

17. Phosphoserine Phosphatase (L-Serine), EC 3.1.3.3
   Water + O-Phospho-L-serine => hydrogenphosphate + L-serine  (cytosol)
   Genes: 1105231.3.688_4.peg

Subsystem: Glycine, serine, alanine, and threonine metabolism